Path2Models BMID000000140614: Riboflavin metabolism
Organism: Lactobacillus brevis (strain ATCC 367 / JCM 1170)
11 reactions and 13 genes.
The model assigns no subsystems; reactions are grouped by the KEGG pathway of their KEGG reaction, so a group may be only a fragment of its pathway. Arrows are two-way because the pipeline did not curate directions.

- H(+) + ATP + flavin mononucleotide <=> diphosphate(3-) + FAD in the intracellular. ATP:FMN adenylyltransferase (EC 2.7.7.2), encoded by LVIS_1332 or MetaCyc_GJ8S_1332_MONOMER. KEGG R00161.
- 3 H2O + GTP <=> 2 H(+) + diphosphate(3-) + formate + 2,5-diamino-4-hydroxy-6-(5-phosphonatoribosylamino)pyrimidine(3-) in the intracellular. GTP 7,8-8,9-dihydrolase (diphosphate-forming) (EC 3.5.4.25), encoded by LVIS_1651 or MetaCyc_GJ8S_1651_MONOMER. KEGG R00425.
- H(+) + H2O + 2,5-diamino-4-hydroxy-6-(5-phosphonatoribosylamino)pyrimidine(3-) <=> NH4(+) + 5-amino-6-(5-phospho-D-ribosylamino)uracil in the intracellular. 2,5-Diamino-6-hydroxy-4-(5-phosphoribosylamino)-pyrimidine 2-aminohydrolase (EC 3.5.4.26), encoded by LVIS_1653 or MetaCyc_GJ8S_1653_MONOMER. KEGG R03459.
- H(+) + 5-amino-6-(5-phospho-D-ribosylamino)uracil + NADPH <=> 5-amino-6-(5-phospho-D-ribitylamino)uracil + NADP(+) in the intracellular. 5-amino-6-(5-phosphoribitylamino)uracil:NADP+ 1'-oxidoreductase (EC 1.1.1.193), encoded by LVIS_1653 or MetaCyc_GJ8S_1653_MONOMER. KEGG R03458.
- 5-amino-6-(D-ribitylamino)uracil + phosphate <=> 5-amino-6-(5-phospho-D-ribitylamino)uracil + H2O in the intracellular. R07280 (EC 3.1.3.-), no gene assigned. KEGG R07280.
- H(+) + 1-deoxy-L-glycero-tetrulose 4-phosphate + formate <=> D-ribulose 5-phosphate(2-) in the intracellular. D-ribulose 5-phosphate formate-lyase (L-3,4-dihydroxybutan-2-one 4-phosphate-forming) (EC 4.1.99.12), encoded by LVIS_1651 or MetaCyc_GJ8S_1651_MONOMER. KEGG R07281.
- H(+) + flavin mononucleotide + ADP <=> riboflavin + ATP in the intracellular. ATP:riboflavin 5'-phosphotransferase (EC 2.7.1.26), encoded by LVIS_1332 or MetaCyc_GJ8S_1332_MONOMER. KEGG R00549.
- H(+) + riboflavin + 5-amino-6-(D-ribitylamino)uracil <=> H(+) + 2 6,7-dimethyl-8-(1-D-ribityl)lumazine in the intracellular. 6,7-Dimethyl-8-(1-D-ribityl)lumazine:6,7-dimethyl-8-(1-D-ribityl)lumazine 2,3-butanediyltransferase (EC 2.5.1.9), encoded by LVIS_1652 or MetaCyc_GJ8S_1650_MONOMER or MetaCyc_GJ8S_1652_MONOMER. KEGG R00066.
- H(+) + 6,7-dimethyl-8-(1-D-ribityl)lumazine + 2 H2O + phosphate <=> H(+) + 1-deoxy-L-glycero-tetrulose 4-phosphate + 5-amino-6-(D-ribitylamino)uracil in the intracellular. 5-amino-6-(D-ribitylamino)uracil butanedionetransferase (EC 2.5.1.78, 2.5.1.9), encoded by LVIS_1650 or MetaCyc_GJ8S_1650_MONOMER. KEGG R04457.
- H(+) + CDP + flavin mononucleotide <=> riboflavin + CTP(3-) in the intracellular. CTP:riboflavin 5'-phosphotransferase (EC 2.7.1.161), encoded by LVIS_1332. KEGG R08574.
- 2 H(+) + NADH(2-) + flavin mononucleotide <=> FMNH2 + NAD(+) in the intracellular. FMNH2:NAD+ oxidoreductase (EC 1.5.1.-, 1.5.1.29, 1.5.1.39, 1.5.1.41, 1.5.1.42), encoded by MetaCyc_GJ8S_1599_MONOMER or MetaCyc_GJ8S_1978_MONOMER or MetaCyc_GJ8S_2184_MONOMER. KEGG R05705.